# De Novo Triacylglycerol Biosynthesis TG(20:0/18:1(9Z)/18:4(6Z,9Z,12Z,15Z)) (SMP0152770)

Organism: Bos taurus
Category: Metabolite Pathway / Metabolic
Propagated by homology from SMP0019108

## Summary
A triglyceride (TG, triacylglycerol, TAG, or triacylglyceride) is an ester derived from glycerol and three fatty acids. Triglycerides are the main constituents of body fat in humans and other animals, as well as vegetable fat. They are also present in the blood to enable the bidirectional transference of adipose fat and blood glucose from the liver, and are a major component of human skin oils. (Wikipedia) De novo biosynthesis of triglycerides is also known as the phosphatidic acid pathway, and it is mainly associated with the liver and adipose tissue. All membrane-localized enzymes are coloured dark green in the image. First, dihydroxyacetone phosphate (or glycerone phosphate) from glycolysis is used by the cytosolic enzyme glycerol-3-phosphate dehydrogenase [NAD(+)] to synthesize sn-glycerol 3-phosphate. Second, the mitochondrial outer membrane enzyme glycerol-3-phosphate acyltransferase esterifies an acyl-group to the sn-1 position of sn-glycerol 3-phosphate to form 1-acyl-sn-glycerol 3-phosphate (lysophosphatidic acid or LPA). The next three steps are localized to the endoplasmic reticulum membrane. The enzyme 1-acyl-sn-glycerol-3-phosphate acyltransferase converts LPA into phosphatidic acid (1,2-diacyl-sn-glycerol 3-phosphate) by esterifying an acyl-group to the sn-2 position of the glycerol backbone. Next, magnesium-dependent phosphatidate phosphatase catalyzes the conversion of phosphatidic acid into diacylglycerol. Last, the enzyme diacylglycerol O-acyltransferase synthesizes triacylglycerol from diacylglycerol and a fatty acyl-CoA.

## Reactions among these elements
1. Dihydroxyacetone phosphate + NADH => Glycerol 3-phosphate + NAD; catalysed by Glycerol-3-phosphate dehydrogenase [NAD(+)], cytoplasmic (GPD1)
2. Eicosanoyl-CoA + Glycerol 3-phosphate => Coenzyme A + LysoPA(20:0/0:0); catalysed by Glycerol-3-phosphate acyltransferase (GNPAT)
3. LysoPA(20:0/0:0) + Oleoyl-CoA => Coenzyme A + PA(20:0/18:1(9Z)); catalysed by 1-Acyl-sn-glycerol-3-phosphate acyltransferase
4. PA(20:0/18:1(9Z)) + Water => DG(20:0/18:1(9Z)/0:0) + Phosphate; catalysed by Phosphatidate phosphatase
5. DG(20:0/18:1(9Z)/0:0) + Stearidonoyl-CoA => TG(20:0/18:1(9Z)/18:4(6Z,9Z,12Z,15Z)) + Coenzyme A; catalysed by Diacylglycerol O-acyltransferase

## Proteins
Glycerol-3-phosphate dehydrogenase [NAD(+)], cytoplasmic (GPD1, Q5EA88)

## Metabolites
Coenzyme A; DG(20:0/18:1(9Z)/0:0); Dihydroxyacetone phosphate; Eicosanoyl-CoA; Glycerol 3-phosphate; Hydrogen Ion; LysoPA(20:0/0:0); NAD; NADH; Oleoyl-CoA; PA(20:0/18:1(9Z)); Phosphate; Stearidonoyl-CoA; TG(20:0/18:1(9Z)/18:4(6Z,9Z,12Z,15Z)); Water

## References
PMID 16305752, PMID 16276094, PMID 11860120, PMID 19393038, PMID 11827942, PMID 12077321